A KEGG organism pathway
Organism: Streptomyces sp. CCM_MD2014 (Prokaryotes > Bacteria > Actinomycetota > Streptomyces) (part 9 of 9)
The steps and any description are KEGG's general ones. This genome's genes are matched to them by orthology.

Further reactions:
  O-Acetyl-L-homoserine <=> L-Homocysteine. O-Acetyl-L-homoserine + Thiosulfate + Thioredoxin + H+ <=> L-Homocysteine + Sulfite + Thioredoxin disulfide + Acetate (R02026). Catalysed by cystathionine gamma-synthase: NI25_14125.
  Imidazole-4-acetaldehyde <=> Imidazole-4-acetate. Imidazole-4-acetaldehyde + NAD+ + H2O <=> Imidazole-4-acetate + NADH + H+ (R04065, EC 1.2.1.3). Catalysed by aldehyde dehydrogenase (NAD+): NI25_14340, NI25_17220, NI25_30650, NI25_36745.
  Mannitol <=> D-Mannitol 1-phosphate. D-Mannitol 1-phosphate + H2O <=> Mannitol + Orthophosphate (R02167, EC 3.1.3.22). Catalysed by mannitol-1-/sugar-/sorbitol-6-phosphatase: NI25_27340, NI25_31370.
  Nicotinamide-beta-riboside <=> Nicotinamide. Nicotinamide-beta-riboside + Orthophosphate <=> Nicotinamide + alpha-D-Ribose 1-phosphate (R02294, EC 2.4.2.1). Catalysed by purine-nucleoside phosphorylase: NI25_14320.
  Nicotinamide-beta-riboside <=> Nicotinamide D-ribonucleotide. Nicotinamide D-ribonucleotide + H2O <=> Nicotinamide-beta-riboside + Orthophosphate (R02323, EC 3.1.3.5). Catalysed by 5'-nucleotidase: NI25_21140; 5'-nucleotidase: NI25_24570.
  Nicotinamide D-ribonucleotide <=> NAD+. NAD+ + H2O <=> AMP + Nicotinamide D-ribonucleotide (R00103, EC 3.6.1.22). Catalysed by NAD+ diphosphatase: NI25_13245.
  Nicotinamide D-ribonucleotide <=> NAD+. ATP + Nicotinamide D-ribonucleotide <=> Diphosphate + NAD+ (R00137, EC 2.7.7.18). Catalysed by nicotinate-nucleotide adenylyltransferase: NI25_26145.
  Nicotinamide D-ribonucleotide <=> Nicotinate D-ribonucleotide. Nicotinamide D-ribonucleotide + H2O <=> Nicotinate D-ribonucleotide + Ammonia (R02322, EC 3.5.1.42). Catalysed by nicotinamide-nucleotide amidase: NI25_10450.
  L-Rhamnose <=> L-Rhamnulose (R02437, EC 5.3.1.14). Catalysed by L-rhamnose isomerase / sugar isomerase: NI25_02710.
  L-Rhamnulose <=> L-Rhamnulose 1-phosphate. ATP + L-Rhamnulose <=> ADP + L-Rhamnulose 1-phosphate (R03014, EC 2.7.1.5). Catalysed by rhamnulokinase: NI25_02720.
  2,4-Diketo-3-deoxy-L-fuconate <=> (S)-Lactate. 2,4-Diketo-3-deoxy-L-fuconate + H2O <=> (S)-Lactate + Pyruvate (R10691, EC 3.7.1.26). Catalysed by 2,4-didehydro-3-deoxy-L-rhamnonate hydrolase: NI25_04515.
  Deoxycytidine <=> Deoxyuridine. Deoxycytidine + H2O <=> Deoxyuridine + Ammonia (R02485, EC 3.5.4.5). Catalysed by cytidine deaminase: NI25_14505.
  Deoxyuridine <=> dUMP. ATP + Deoxyuridine <=> ADP + dUMP (R02099, EC 2.7.1.21). Catalysed by thymidine kinase: NI25_09970.
  Deoxyuridine <=> dUMP. dUMP + H2O <=> Deoxyuridine + Orthophosphate (R02102, EC 3.1.3.5). Catalysed by 5'-nucleotidase: NI25_21140; 5'-nucleotidase: NI25_24570.
  Deoxyuridine <=> Uracil. Deoxyuridine + Orthophosphate <=> Uracil + 2-Deoxy-D-ribose 1-phosphate (R02484, EC 2.4.2.4, 2.4.2.1). Catalysed by thymidine phosphorylase: NI25_14500; purine-nucleoside phosphorylase: NI25_14320.
  beta-D-Fructose 6-phosphate <=> alpha-D-Glucose 6-phosphate. alpha-D-Glucose 6-phosphate <=> beta-D-Fructose 6-phosphate (R02740, EC 5.3.1.9). Catalysed by glucose-6-phosphate isomerase: NI25_05085, NI25_29455.
  2-Deoxy-D-ribose 5-phosphate <=> D-Glyceraldehyde 3-phosphate. 2-Deoxy-D-ribose 5-phosphate <=> D-Glyceraldehyde 3-phosphate + Acetaldehyde (R01066, EC 4.1.2.4). Catalysed by deoxyribose-phosphate aldolase: NI25_14335.
  2-Deoxy-D-ribose 5-phosphate <=> Deoxyribose. 2-Deoxy-D-ribose 5-phosphate + ADP <=> Deoxyribose + ATP (R02750, EC 2.7.1.15). Catalysed by ribokinase: NI25_25145.
  3-Oxoacyl-[acyl-carrier protein] <=> (3R)-3-Hydroxyacyl-[acyl-carrier protein]. (3R)-3-Hydroxyacyl-[acyl-carrier protein] + NADP+ <=> 3-Oxoacyl-[acyl-carrier protein] + NADPH + H+ (R02767, EC 1.1.1.100). Catalysed by 3-oxoacyl-[acyl-carrier protein] reductase: NI25_08145, NI25_12985, NI25_15500, fabG, NI25_30050, NI25_30135, NI25_32465.
  UDP-N-acetylmuramoyl-L-alanine <=> UDP-N-acetylmuramoyl-L-alanyl-D-glutamate. ATP + UDP-N-acetylmuramoyl-L-alanine + D-Glutamate <=> ADP + Orthophosphate + UDP-N-acetylmuramoyl-L-alanyl-D-glutamate (R02783, EC 6.3.2.9). Catalysed by UDP-N-acetylmuramoylalanine--D-glutamate ligase: murD (NI25_28745).
  UDP-N-acetylmuramoyl-L-alanyl-gamma-D-glutamyl-L-lysine <=> UDPMurNAc(oyl-L-Ala-D-gamma-Glu-L-Lys-D-Ala-D-Ala). ATP + UDP-N-acetylmuramoyl-L-alanyl-gamma-D-glutamyl-L-lysine + D-Alanyl-D-alanine <=> ADP + Orthophosphate + UDPMurNAc(oyl-L-Ala-D-gamma-Glu-L-Lys-D-Ala-D-Ala) (R04573, EC 6.3.2.10). Catalysed by UDP-N-acetylmuramoyl-tripeptide--D-alanyl-D-alanine ligase: NI25_28735.
  UDPMurNAc(oyl-L-Ala-D-gamma-Glu-L-Lys-D-Ala-D-Ala) <=> MurAc(oyl-L-Ala-D-gamma-Glu-L-Lys-D-Ala-D-Ala)-diphospho-undecaprenol. UDPMurNAc(oyl-L-Ala-D-gamma-Glu-L-Lys-D-Ala-D-Ala) + di-trans,poly-cis-Undecaprenyl phosphate <=> UMP + MurAc(oyl-L-Ala-D-gamma-Glu-L-Lys-D-Ala-D-Ala)-diphospho-undecaprenol (R05629, EC 2.7.8.13). Catalysed by phospho-N-acetylmuramoyl-pentapeptide-transferase: NI25_28740.
  MurAc(oyl-L-Ala-D-gamma-Glu-L-Lys-D-Ala-D-Ala)-diphospho-undecaprenol <=> Undecaprenyl-diphospho-N-acetylmuramoyl-(N-acetylglucosamine)-L-alanyl-gamma-D-glutamyl-L-lysyl-D-alanyl-D-alanine. MurAc(oyl-L-Ala-D-gamma-Glu-L-Lys-D-Ala-D-Ala)-diphospho-undecaprenol + UDP-N-acetyl-alpha-D-glucosamine <=> Undecaprenyl-diphospho-N-acetylmuramoyl-(N-acetylglucosamine)-L-alanyl-gamma-D-glutamyl-L-lysyl-D-alanyl-D-alanine + UDP (R05662, EC 2.4.1.227). Catalysed by UDP-N-acetylglucosamine--N-acetylmuramyl-(pentapeptide) pyrophosphoryl-undecaprenol N-acetylglucosamine transferase: NI25_28755.
  Undecaprenyl-diphospho-N-acetylmuramoyl-(N-acetylglucosamine)-L-alanyl-gamma-D-glutamyl-L-lysyl-D-alanyl-D-alanine <=> Undecaprenyl-diphospho-N-acetylmuramoyl-(N-acetylglucosamine)-L-alanyl-D-isoglutaminyl-L-lysyl-D-alanyl-D-alanine. ATP + Undecaprenyl-diphospho-N-acetylmuramoyl-(N-acetylglucosamine)-L-alanyl-gamma-D-glutamyl-L-lysyl-D-alanyl-D-alanine + Ammonia <=> ADP + Orthophosphate + Undecaprenyl-diphospho-N-acetylmuramoyl-(N-acetylglucosamine)-L-alanyl-D-isoglutaminyl-L-lysyl-D-alanyl-D-alanine (R05030, EC 6.3.5.13). Catalysed by lipid II isoglutaminyl synthase (glutamine-hydrolysing): NI25_33185; lipid II isoglutaminyl synthase (glutamine-hydrolysing): NI25_33190.
  XTP <=> Xanthosine 5'-phosphate. XTP + H2O <=> Xanthosine 5'-phosphate + Diphosphate (R02720, EC 3.6.1.66). Catalysed by XTP/dITP diphosphohydrolase: NI25_24240.
  Pantetheine <=> Pantetheine 4'-phosphate. ATP + Pantetheine <=> ADP + Pantetheine 4'-phosphate (R02971, EC 2.7.1.33). Catalysed by type I pantothenate kinase: NI25_15255; type III pantothenate kinase: NI25_17030.
  UDP-N-acetylmuramoyl-L-alanine <=> UDP-N-acetylmuramate. ATP + UDP-N-acetylmuramate + L-Alanine <=> ADP + Orthophosphate + UDP-N-acetylmuramoyl-L-alanine (R03193, EC 6.3.2.8). Catalysed by UDP-N-acetylmuramate--alanine ligase: NI25_09080.
  O-Acetyl-L-homoserine <=> L-Cystathionine. O-Acetyl-L-homoserine + L-Cysteine <=> L-Cystathionine + Acetate (R03217, EC 2.5.1.48). Catalysed by cystathionine gamma-synthase: NI25_14125.
  4-Trimethylammoniobutanal <=> 4-Trimethylammoniobutanoate. 4-Trimethylammoniobutanal + NAD+ + H2O <=> 4-Trimethylammoniobutanoate + NADH + H+ (R03283, EC 1.2.1.3). Catalysed by aldehyde dehydrogenase (NAD+): NI25_14340, NI25_17220, NI25_30650, NI25_36745.
  2-Carboxy-2,5-dihydro-5-oxofuran-2-acetate <=> 3-Carboxy-cis,cis-muconate (R03307, EC 5.5.1.2). Catalysed by 3-carboxy-cis,cis-muconate cycloisomerase: NI25_04915.
  3-Carboxy-cis,cis-muconate <=> 3,4-Dihydroxybenzoate. 3,4-Dihydroxybenzoate + Oxygen <=> 3-Carboxy-cis,cis-muconate (R01631, EC 1.13.11.3). Catalysed by protocatechuate 3,4-dioxygenase, alpha subunit: NI25_04910; protocatechuate 3,4-dioxygenase, beta subunit: NI25_04905.
  2-Carboxy-2,5-dihydro-5-oxofuran-2-acetate <=> 2-Oxo-2,3-dihydrofuran-5-acetate. 2-Carboxy-2,5-dihydro-5-oxofuran-2-acetate <=> 2-Oxo-2,3-dihydrofuran-5-acetate + CO2 (R03470, EC 4.1.1.44). Catalysed by 3-oxoadipate enol-lactonase / 4-carboxymuconolactone decarboxylase: NI25_04920, NI25_06330.
  2',3'-Cyclic AMP <=> 3'-AMP. 2',3'-Cyclic AMP + H2O <=> 3'-AMP (R03537, EC 3.1.4.16). Catalysed by 2',3'-cyclic-nucleotide 2'-phosphodiesterase / 3'-nucleotidase: NI25_29090.
  3'-AMP <=> Adenosine. 3'-AMP + H2O <=> Adenosine + Orthophosphate (R01562, EC 3.1.3.6). Catalysed by 2',3'-cyclic-nucleotide 2'-phosphodiesterase / 3'-nucleotidase: NI25_29090.
  2',3'-Cyclic UMP <=> 3'-UMP. 2',3'-Cyclic UMP + H2O <=> 3'-UMP (R03538, EC 3.1.4.16). Catalysed by 2',3'-cyclic-nucleotide 2'-phosphodiesterase / 3'-nucleotidase: NI25_29090.
  3'-UMP <=> Uridine. 3'-UMP + H2O <=> Uridine + Orthophosphate (R01877, EC 3.1.3.6). Catalysed by 2',3'-cyclic-nucleotide 2'-phosphodiesterase / 3'-nucleotidase: NI25_29090.
  Carbamate <=> Carbamoyl phosphate. ATP + Carbamate <=> ADP + Carbamoyl phosphate (R01395, EC 6.3.5.5). Catalysed by carbamoyl-phosphate synthase large subunit: carB; carbamoyl-phosphate synthase small subunit: NI25_31790.
  D-Allose 6-phosphate <=> D-Allulose 6-phosphate (R09030, EC 5.3.1.6). Catalysed by ribose 5-phosphate isomerase B: NI25_01450, NI25_25845, NI25_33130.
  L-Selenocysteine <=> L-Alanine + Hydrogen selenide. L-Selenocysteine + Reduced acceptor <=> Hydrogen selenide + L-Alanine + Acceptor (R03599, EC 4.4.1.16). Catalysed by cysteine desulfurase / selenocysteine lyase: NI25_29590.
  Hydrogen selenide <=> Selenophosphoric acid. ATP + Hydrogen selenide + H2O <=> AMP + Selenophosphoric acid + Orthophosphate (R03595, EC 2.7.9.3). Catalysed by selenide, water dikinase: NI25_07890.
  Selenophosphoric acid <=> L-Selenocysteinyl-tRNA(Sec). L-Seryl-tRNA(Sec) + Selenophosphoric acid <=> L-Selenocysteinyl-tRNA(Sec) + Orthophosphate (R08219, EC 2.9.1.1). Catalysed by L-seryl-tRNA(Ser) seleniumtransferase: NI25_07900.
  5,6-Dihydroxyindole <=> Indole-5,6-quinone. 2 5,6-Dihydroxyindole + Oxygen <=> 2 Indole-5,6-quinone + 2 H2O (R04884, EC 1.14.18.1). Catalysed by tyrosinase: NI25_25425.
  Phylloquinone <=> Phylloquinol. Phylloquinone + NADH + H+ <=> Phylloquinol + NAD+ (R03816, EC 1.6.5.2). Catalysed by NAD(P)H dehydrogenase (quinone): NI25_00625; NAD(P)H dehydrogenase (quinone): NI25_16000.
  Glutaminyl-tRNA <=> L-Glutamyl-tRNA(Gln). Glutaminyl-tRNA + L-Glutamate + Orthophosphate + ADP <=> L-Glutamyl-tRNA(Gln) + L-Glutamine + ATP + H2O (R03905, EC 6.3.5.7). Catalysed by aspartyl-tRNA(Asn)/glutamyl-tRNA(Gln) amidotransferase subunit A: NI25_08130, NI25_11720, NI25_24660, NI25_32680; aspartyl-tRNA(Asn)/glutamyl-tRNA(Gln) amidotransferase subunit B: NI25_11710; aspartyl-tRNA(Asn)/glutamyl-tRNA(Gln) amidotransferase subunit C: NI25_11725.
  2',3'-Cyclic CMP <=> 3'-CMP. 2',3'-Cyclic CMP + H2O <=> 3'-CMP (R03929, EC 3.1.4.16). Catalysed by 2',3'-cyclic-nucleotide 2'-phosphodiesterase / 3'-nucleotidase: NI25_29090.
  3'-CMP <=> Cytidine. 3'-CMP + H2O <=> Cytidine + Orthophosphate (R02370, EC 3.1.3.6). Catalysed by 2',3'-cyclic-nucleotide 2'-phosphodiesterase / 3'-nucleotidase: NI25_29090.
  3-Hydroxyisovaleryl-CoA <=> 3-Methylcrotonyl-CoA. 3-Hydroxyisovaleryl-CoA <=> 3-Methylcrotonyl-CoA + H2O (R04137, EC 4.2.1.17). Catalysed by enoyl-CoA hydratase: NI25_11930; 3-hydroxyacyl-CoA dehydrogenase / enoyl-CoA hydratase / 3-hydroxybutyryl-CoA epimerase: NI25_04755.
  Globoside <=> alpha-D-Galactosyl-(1->4)-beta-D-galactosyl-(1->4)-beta-D-glucosyl-(1<->1)-ceramide. alpha-D-Galactosyl-(1->4)-beta-D-galactosyl-(1->4)-beta-D-glucosyl-(1<->1)-ceramide + N-Acetyl-D-galactosamine <=> Globoside + H2O (R04184, EC 3.2.1.52). Catalysed by hexosaminidase: NI25_14650, NI25_24045, NI25_24925, NI25_36125.
  alpha-D-Galactosyl-(1->4)-beta-D-galactosyl-(1->4)-beta-D-glucosyl-(1<->1)-ceramide <=> Lactosylceramide. alpha-D-Galactosyl-(1->4)-beta-D-galactosyl-(1->4)-beta-D-glucosyl-(1<->1)-ceramide + H2O <=> D-Galactose + Lactosylceramide (R03618, EC 3.2.1.22). Catalysed by alpha-galactosidase: NI25_01255; alpha-galactosidase: NI25_34100.
  (2S,3S)-3-Hydroxy-2-methylbutanoyl-CoA <=> 2-Methylacetoacetyl-CoA. (2S,3S)-3-Hydroxy-2-methylbutanoyl-CoA + NAD+ <=> 2-Methylacetoacetyl-CoA + NADH + H+ (R04203, EC 1.1.1.35). Catalysed by 3-hydroxyacyl-CoA dehydrogenase / enoyl-CoA hydratase / 3-hydroxybutyryl-CoA epimerase: NI25_04755.
  (2S,3S)-3-Hydroxy-2-methylbutanoyl-CoA <=> 2-Methylbut-2-enoyl-CoA. (2S,3S)-3-Hydroxy-2-methylbutanoyl-CoA <=> 2-Methylbut-2-enoyl-CoA + H2O (R04204, EC 4.2.1.17). Catalysed by enoyl-CoA hydratase: NI25_11930; 3-hydroxyacyl-CoA dehydrogenase / enoyl-CoA hydratase / 3-hydroxybutyryl-CoA epimerase: NI25_04755.
  2-Methylbut-2-enoyl-CoA <=> (S)-2-Methylbutanoyl-CoA. (S)-2-Methylbutanoyl-CoA + Acceptor <=> 2-Methylbut-2-enoyl-CoA + Reduced acceptor (R03172, EC 1.3.8.5, 1.3.8.7). Catalysed by acyl-CoA dehydrogenase: NI25_09480, NI25_30735; short-chain 2-methylacyl-CoA dehydrogenase: NI25_24960.
  2-Pyrone-4,6-dicarboxylate <=> (1E)-4-Oxobut-1-ene-1,2,4-tricarboxylate. 2-Pyrone-4,6-dicarboxylate + H2O <=> (1E)-4-Oxobut-1-ene-1,2,4-tricarboxylate (R04277, EC 3.1.1.57). Catalysed by 2-pyrone-4,6-dicarboxylate lactonase: NI25_00230.
  (1E)-4-Oxobut-1-ene-1,2,4-tricarboxylate <=> (1E,3E)-4-Hydroxybuta-1,3-diene-1,2,4-tricarboxylate (R07839, EC 5.3.2.8). Catalysed by 4-oxalomesaconate tautomerase: NI25_00245.
  4-Hydroxyphenylethanol <=> 4-Hydroxyphenylacetaldehyde. 4-Hydroxyphenylethanol + NAD+ <=> 4-Hydroxyphenylacetaldehyde + NADH + H+ (R04304, EC 1.1.1.90). Catalysed by aryl-alcohol dehydrogenase: NI25_06185.
  O-1-Alk-1-enyl-2-acyl-sn-glycero-3-phosphoethanolamine <=> 1-Alkenyl-2-acylglycerol. O-1-Alk-1-enyl-2-acyl-sn-glycero-3-phosphoethanolamine + H2O <=> 1-Alkenyl-2-acylglycerol + Ethanolamine phosphate (R07381, EC 3.1.4.3). Catalysed by phospholipase C: NI25_04950.
  4-Carboxy-4-hydroxy-2-oxoadipate <=> (1E)-4-Oxobut-1-ene-1,2,4-tricarboxylate. 4-Carboxy-4-hydroxy-2-oxoadipate <=> (1E)-4-Oxobut-1-ene-1,2,4-tricarboxylate + H2O (R04478, EC 4.2.1.83). Catalysed by 4-oxalmesaconate hydratase: NI25_00240.
  N-Acetyl-D-galactosaminyl-(N-acetylneuraminyl)-D-galactosyl-D-glucosylceramide <=> GM3. N-Acetyl-D-galactosaminyl-(N-acetylneuraminyl)-D-galactosyl-D-glucosylceramide + H2O <=> GM3 + N-Acetyl-D-galactosamine (R04586, EC 3.2.1.52). Catalysed by hexosaminidase: NI25_14650, NI25_24045, NI25_24925, NI25_36125.
  GM3 <=> Lactosylceramide. Lactosylceramide + N-Acetylneuraminate <=> GM3 + H2O (R03491, EC 3.2.1.18). Catalysed by sialidase-1: NI25_34220.
  3-(3-Hydroxyphenyl)propanoic acid <=> 3-(2,3-Dihydroxyphenyl)propanoate. 3-(3-Hydroxyphenyl)propanoic acid + Oxygen + NADH + H+ <=> 3-(2,3-Dihydroxyphenyl)propanoate + H2O + NAD+ (R06786, EC 1.14.13.127). Catalysed by 3-(3-hydroxy-phenyl)propionate hydroxylase: NI25_10355.
  Phenylpropanoate <=> cis-3-(Carboxy-ethyl)-3,5-cyclo-hexadiene-1,2-diol. Phenylpropanoate + Oxygen + NADH + H+ <=> cis-3-(Carboxy-ethyl)-3,5-cyclo-hexadiene-1,2-diol + NAD+ (R06782, EC 1.14.12.19). Catalysed by 3-phenylpropionate/trans-cinnamate dioxygenase ferredoxin reductase component: NI25_26655, NI25_28645, NI25_36285; 3-phenylpropionate/trans-cinnamate dioxygenase ferredoxin component: NI25_29580.
  5-Hydroxyindoleacetaldehyde <=> 5-Hydroxyindoleacetate. 5-Hydroxyindoleacetaldehyde + NAD+ + H2O <=> 5-Hydroxyindoleacetate + H+ + NADH (R04903, EC 1.2.1.3). Catalysed by aldehyde dehydrogenase (NAD+): NI25_14340, NI25_17220, NI25_30650, NI25_36745.
  Se-Methyl-L-selenocysteine <=> Methaneselenol. Se-Methyl-L-selenocysteine + H2O <=> Pyruvate + Ammonia + Methaneselenol (R09366, EC 4.4.1.1). Catalysed by cystathionine gamma-lyase: NI25_19410.
  L-Selenocysteine <=> L-Selenocystathionine. O-Phosphorylhomoserine + L-Selenocysteine <=> L-Selenocystathionine + Orthophosphate (R04944, EC 2.5.1.48). Catalysed by cystathionine gamma-synthase: NI25_14125.
  L-Selenocystathionine <=> Selenohomocysteine. L-Selenocystathionine + H2O <=> Selenohomocysteine + Ammonia + Pyruvate (R04941, EC 4.4.1.13). Catalysed by cysteine-S-conjugate beta-lyase: NI25_02300.
  Selenohomocysteine <=> L-Selenomethionine. Selenohomocysteine + 5-Methyltetrahydropteroyltri-L-glutamate <=> L-Selenomethionine + Tetrahydropteroyltri-L-glutamate (R09365, EC 2.1.1.13). Catalysed by 5-methyltetrahydrofolate--homocysteine methyltransferase: NI25_30905.
  L-Selenomethionine <=> Methaneselenol. L-Selenomethionine + H2O <=> Methaneselenol + Ammonia + 2-Oxobutanoate (R04770, EC 4.4.1.1, 4.4.1.11). Catalysed by cystathionine gamma-lyase: NI25_19410; methionine-gamma-lyase: NI25_32730.
  L-Selenomethionine <=> Selenomethionyl-tRNA(Met). ATP + L-Selenomethionine + tRNA(Met) <=> AMP + Diphosphate + Selenomethionyl-tRNA(Met) (R04773, EC 6.1.1.10). Catalysed by methionyl-tRNA synthetase: NI25_18600.
  L-Selenocysteine <=> L-Selenocystathionine. O-Succinyl-L-homoserine + L-Selenocysteine <=> L-Selenocystathionine + Succinate (R04946, EC 2.5.1.48). Catalysed by cystathionine gamma-synthase: NI25_14125.
  GA2 <=> Lactosylceramide. GA2 + H2O <=> Lactosylceramide + N-Acetyl-D-galactosamine (R03492, EC 3.2.1.52). Catalysed by hexosaminidase: NI25_14650, NI25_24045, NI25_24925, NI25_36125.
  2',3'-Cyclic GMP <=> Guanosine 3'-phosphate. 2',3'-Cyclic GMP + H2O <=> Guanosine 3'-phosphate (R05135, EC 3.1.4.16). Catalysed by 2',3'-cyclic-nucleotide 2'-phosphodiesterase / 3'-nucleotidase: NI25_29090.
  Guanosine 3'-phosphate <=> Guanosine. Guanosine 3'-phosphate + H2O <=> Guanosine + Orthophosphate (R02148, EC 3.1.3.6). Catalysed by 2',3'-cyclic-nucleotide 2'-phosphodiesterase / 3'-nucleotidase: NI25_29090.
  trans-3-Chloroacrylic acid <=> trans-3-Chloroallyl aldehyde. trans-3-Chloroallyl aldehyde + H2O <=> trans-3-Chloroacrylic acid + 2 H+ (R05237, EC 1.2.1.3). Catalysed by aldehyde dehydrogenase (NAD+): NI25_14340, NI25_17220, NI25_30650, NI25_36745.
  trans-3-Chloroallyl aldehyde <=> trans-3-Chloro-2-propene-1-ol. trans-3-Chloro-2-propene-1-ol + NAD+ <=> trans-3-Chloroallyl aldehyde + NADH + H+ (R05233, EC 1.1.1.1). Catalysed by S-(hydroxymethyl)glutathione dehydrogenase / alcohol dehydrogenase: NI25_30655; acetaldehyde dehydrogenase / alcohol dehydrogenase: NI25_03730; alcohol dehydrogenase, propanol-preferring: NI25_03665, NI25_35120.
  cis-3-Chloroacrylic acid <=> cis-3-Chloroallyl aldehyde. cis-3-Chloroallyl aldehyde + H2O <=> cis-3-Chloroacrylic acid + 2 H+ (R05238, EC 1.2.1.3). Catalysed by aldehyde dehydrogenase (NAD+): NI25_14340, NI25_17220, NI25_30650, NI25_36745.
  cis-3-Chloroallyl aldehyde <=> cis-3-Chloro-2-propene-1-ol. cis-3-Chloro-2-propene-1-ol + NAD+ <=> cis-3-Chloroallyl aldehyde + NADH + H+ (R05234, EC 1.1.1.1). Catalysed by S-(hydroxymethyl)glutathione dehydrogenase / alcohol dehydrogenase: NI25_30655; acetaldehyde dehydrogenase / alcohol dehydrogenase: NI25_03730; alcohol dehydrogenase, propanol-preferring: NI25_03665, NI25_35120.
  Chloroacetic acid <=> Chloroacetaldehyde. Chloroacetaldehyde + NAD+ + H2O <=> Chloroacetic acid + NADH + H+ (R05286, EC 1.2.1.3). Catalysed by aldehyde dehydrogenase (NAD+): NI25_14340, NI25_17220, NI25_30650, NI25_36745.
  Chloroacetic acid <=> Glycolate. Chloroacetic acid + H2O <=> Glycolate + Hydrochloric acid (R05287, EC 3.8.1.3). Catalysed by haloacetate dehalogenase: NI25_03090.
  Adipate semialdehyde <=> Adipate. Adipate semialdehyde + NADP+ + H2O <=> Adipate + NADPH + H+ (R05099, EC 1.2.1.4). Catalysed by NADP-dependent aldehyde dehydrogenase: NI25_29855.
  cis-2-Chloro-4-carboxymethylenebut-2-en-1,4-olide <=> 2-Chloromaleylacetate. cis-2-Chloro-4-carboxymethylenebut-2-en-1,4-olide + H2O <=> 2-Chloromaleylacetate (R05511, EC 3.1.1.45). Catalysed by carboxymethylenebutenolidase: NI25_35105.
  Cobalt-precorrin 3 <=> Cobalt-precorrin 4. Cobalt-precorrin 3 + S-Adenosyl-L-methionine <=> Cobalt-precorrin 4 + S-Adenosyl-L-homocysteine (R05809, EC 2.1.1.131). Catalysed by cobalt-precorrin 5A hydrolase / cobalt-factor III methyltransferase / precorrin-3B C17-methyltransferase: NI25_29925.
  L-Allothreonine <=> Glycine. L-Allothreonine <=> Glycine + Acetaldehyde (R06171, EC 4.1.2.48). Catalysed by threonine aldolase: NI25_33750.
  (R)-Lipoate <=> Lipoyl-AMP. ATP + (R)-Lipoate <=> Diphosphate + Lipoyl-AMP (R07770, EC 6.3.1.20). Catalysed by lipoate---protein ligase: NI25_06210.
  4-Fluoromuconolactone <=> 2-Maleylacetate. 4-Fluoromuconolactone + H2O <=> 2-Maleylacetate + Hydrofluoric acid (R08121, EC 3.1.1.45). Catalysed by carboxymethylenebutenolidase: NI25_35105.
  7,9,12-Decaketide intermediate 4 <=> 7,9,12-Decaketide intermediate 5. 7,9,12-Decaketide intermediate 4 + NADPH + H+ <=> 7,9,12-Decaketide intermediate 5 + NADP+ (R09264, EC 1.1.1.-). Catalysed by ketoreductase: NI25_18970.
  1D-chiro-Inositol <=> 1-Keto-D-chiro-inositol. 1D-chiro-Inositol + NAD+ <=> 1-Keto-D-chiro-inositol + NADH + H+ (R09951, EC 1.1.1.369). Catalysed by myo-inositol 2-dehydrogenase / D-chiro-inositol 1-dehydrogenase: NI25_04260, NI25_08015, NI25_34615.
  Linamarin <=> Acetone cyanohydrin. Linamarin + H2O <=> Acetone cyanohydrin + beta-D-Glucose (R10040, EC 3.2.1.21). Catalysed by beta-glucosidase: NI25_00980, NI25_05390, NI25_10855; beta-glucosidase: NI25_05355, NI25_24860, NI25_26380, NI25_33885, NI25_35965.
  Propan-2-ol <=> Acetone. Propan-2-ol + NAD+ <=> Acetone + NADH + H+ (R10703, EC 1.1.1.-). Catalysed by alcohol dehydrogenase: NI25_03510; NAD+-dependent secondary alcohol dehydrogenase Adh1: NI25_33495.
  (S)-2-Aminobutanoate <=> 2-Oxobutanoate. (S)-2-Aminobutanoate + 2-Oxoglutarate <=> 2-Oxobutanoate + L-Glutamate (R10991, EC 2.6.1.42). Catalysed by branched-chain amino acid aminotransferase: NI25_11605, NI25_31465.
  (S)-2-Aminobutanoate <=> gamma-L-Glutamyl-L-2-aminobutyrate. ATP + L-Glutamate + (S)-2-Aminobutanoate <=> ADP + Orthophosphate + gamma-L-Glutamyl-L-2-aminobutyrate (R10993, EC 6.3.2.2). Catalysed by glutamate---cysteine ligase: NI25_03140.
  (R)-Lipoate <=> Enzyme N6-(lipoyl)lysine. ATP + (R)-Lipoate + [Lipoyl-carrier protein]-L-lysine <=> Protein N6-(lipoyl)lysine + AMP + Diphosphate (R11143, EC 6.3.1.20). Catalysed by lipoate---protein ligase: NI25_06210.
  (R)-Lipoate <=> Lipoylprotein. ATP + (R)-Lipoate + Glycine cleavage system H <=> Lipoylprotein + AMP + Diphosphate (R12433, EC 6.3.1.20). Catalysed by lipoate---protein ligase: NI25_06210.
  Dihydrolipoate <=> Dihydrolipoyl-AMP. ATP + Dihydrolipoate <=> Dihydrolipoyl-AMP + Diphosphate (R12434). Catalysed by lipoate---protein ligase: NI25_06210.
  Bilirubin <=> Biliverdin. Bilirubin + Oxidised coenzyme F420-(gamma-Glu)n <=> Biliverdin + Reduced coenzyme F420-(gamma-Glu)n (R12481, EC 1.3.98.-). Catalysed by F420H(2)-dependent biliverdin reductase: NI25_02835.
  Daidzin <=> Daidzein. Daidzin + H2O <=> Daidzein + beta-D-Glucose (R13051, EC 3.2.1.21). Catalysed by beta-glucosidase: NI25_00980, NI25_05390, NI25_10855; beta-glucosidase: NI25_05355, NI25_24860, NI25_26380, NI25_33885, NI25_35965.
  Acyl-[acyl-carrier protein] + Malonyl-[acyl-carrier protein] <=> 3-Oxoacyl-[acyl-carrier protein] + CO2 + Acyl-carrier protein (R02768, EC 2.3.1.179). Catalysed by 3-oxoacyl-[acyl-carrier-protein] synthase II: NI25_01295, NI25_27140.

Other genes on the map:
  NI25_23150: stearoyl-CoA 9-desaturase [K00507; EC 1.14.19.1]
  NI25_12400: ATP synthase F0F1 subunit A [K02108]
  NI25_12390: ATP synthase F0F1 subunit B [K02109]
  NI25_12395: ATP synthase subunit C [K02110]
  NI25_12380: ATP synthase F0F1 subunit alpha [K02111; EC 7.1.2.2, 7.2.2.1]
  NI25_12370: ATP F0F1 synthase subunit beta [K02112; EC 7.1.2.2, 7.2.2.1]
  NI25_12385: ATP synthase F0F1 subunit delta [K02113]
  NI25_12365: ATP synthase subunit epsilon [K02114]
  NI25_12375: ATP synthase F0F1 subunit gamma [K02115]
  NI25_02370: cytochrome C oxidase subunit I [K02274; EC 7.1.1.9]
  NI25_28400: cytochrome C oxidase subunit I [K02274; EC 7.1.1.9]
  NI25_34510: cytochrome C oxidase subunit I [K02274; EC 7.1.1.9]
  NI25_36385: cytochrome C oxidase subunit I [K02274; EC 7.1.1.9]
  NI25_28395: cytochrome C oxidase subunit II [K02275; EC 7.1.1.9]
  NI25_28420: cytochrome B561 [K02276; EC 7.1.1.9]
  NI25_12990: glucosamine-6-phosphate deaminase [K02564; EC 3.5.99.6]
  NI25_28725: cell division protein [K03587; EC 3.4.16.4]
  NI25_05915: dehydrogenase [K03885; EC 1.6.5.9]
  NI25_07745: pyridine nucleotide-disulfide oxidoreductase [K03885; EC 1.6.5.9]
  NI25_18280: oxidoreductase [K03885; EC 1.6.5.9]
  NI25_20955: NADH dehydrogenase [K03885; EC 1.6.5.9]
  NI25_23330: NADH dehydrogenase [K03885; EC 1.6.5.9]
  NI25_34920: NADH dehydrogenase [K03885; EC 1.6.5.9]
  NI25_28425: cystathionine beta-lyase [K03889; EC 7.1.1.8]
  NI25_28430: ubiquinol-cytochrome C reductase [K03890; EC 7.1.1.8]
  NI25_28435: ubiquinol-cytochrome c reductase cytochrome b subunit [K03891; EC 7.1.1.8]
  NI25_34520: ubiquinol-cytochrome c reductase cytochrome b subunit [K03891; EC 7.1.1.8]
  NI25_12680: penicillin-binding protein [K05364]
  NI25_19045: penicillin-binding protein [K05364]
  NI25_19730: penicillin-binding protein [K05364]
  NI25_29825: penicillin-binding protein [K05364]
  NI25_13820: penicillin-binding protein [K05366; EC 2.4.99.28, 3.4.16.4]
  NI25_26010: penicillin-binding protein [K05515; EC 3.4.16.4]
  NI25_14710: D-alanyl-D-alanine carboxypeptidase [K07258; EC 3.4.16.4]
  NI25_18680: D-alanyl-D-alanine carboxypeptidase [K07258; EC 3.4.16.4]
  NI25_22435: D-alanyl-D-alanine carboxypeptidase [K07258; EC 3.4.16.4]
  NI25_34290: D-alanyl-D-alanine carboxypeptidase [K07258; EC 3.4.16.4]
  NI25_08730: peptidase S13 [K07259; EC 3.4.16.4, 3.4.21.-]
  NI25_17175: D-alanyl-D-alanine carboxypeptidase [K07259; EC 3.4.16.4, 3.4.21.-]
  NI25_01110: L-lysine 6-monooxygenase [K10531; EC 1.14.13.195, 1.14.13.196]
  NI25_22530: membrane protein [K14340; EC 2.4.1.-]
  NI25_03675: membrane protein [K16937; EC 1.8.5.2]
  NI25_14985: membrane protein [K16937; EC 1.8.5.2]
  NI25_28405: cytochrome C oxidase subunit IV [K27109; EC 7.1.1.9]

Name of this pathway: Metabolic pathways - Streptomyces sp. CCM_MD2014
KEGG pathway strd01100

Modules complete in this genome:
  Valine/isoleucine biosynthesis, pyruvate => valine / 2-oxobutanoate => isoleucine (M00019)
  Serine biosynthesis, glycerate-3P => serine (M00020)
  GABA (gamma-Aminobutyrate) shunt (M00027)
  C10-C20 isoprenoid biosynthesis, bacteria (M00364)
  C10-C20 isoprenoid biosynthesis, archaea (M00365)
  Histidine biosynthesis, PRPP => histidine (M00026)
  Ornithine biosynthesis, glutamate => ornithine (M00028)
  Methionine degradation (M00035)
  De novo purine biosynthesis, PRPP + glutamine => IMP (M00048)
  Adenine ribonucleotide biosynthesis, IMP => ADP,ATP (M00049)
  Guanine ribonucleotide biosynthesis, IMP => GDP,GTP (M00050)
  Pyrimidine ribonucleotide biosynthesis, UMP => UDP/UTP,CDP/CTP (M00052)
  Polyamine biosynthesis, arginine => ornithine => putrescine (M00134)
  Ectoine biosynthesis, aspartate => ectoine (M00033)
  Deoxyribonucleotide biosynthesis, ADP/GDP/CDP/UDP => dATP/dGTP/dCTP/dUTP (M00053)
  beta-Oxidation, acyl-CoA synthesis (M00086)
  Cysteine biosynthesis, homocysteine + serine => cysteine (M00338)
  NADH:quinone oxidoreductase, prokaryotes (M00144)
  Succinate dehydrogenase, prokaryotes (M00149)
  Citrate cycle, first carbon oxidation, oxaloacetate => 2-oxoglutarate (M00010)
  Citrate cycle, second carbon oxidation, 2-oxoglutarate => oxaloacetate (M00011)
  Glycolysis, core module involving three-carbon compounds (M00002)
  Gluconeogenesis, oxaloacetate => fructose-6P (M00003)
  Pentose phosphate pathway (Pentose phosphate cycle) (M00004)
  PRPP biosynthesis, ribose-5P => PRPP (M00005)
  Pentose phosphate pathway, oxidative phase, glucose-6P => ribulose-5P (M00006)
  Glycolysis (Embden-Meyerhof pathway), glucose => pyruvate (M00001)
  NAD biosynthesis, aspartate => quinolinate => NAD (M00115)
  Pantothenate biosynthesis, valine/L-aspartate => pantothenate (M00119)
  Pentose phosphate pathway, non-oxidative phase, fructose-6P => ribose-5P (M00007)
  Citrate cycle (TCA cycle, Krebs cycle) (M00009)
  Proline biosynthesis, glutamate => proline (M00015)
  Lysine biosynthesis, succinyl-DAP pathway, aspartate => lysine (M00016)
  Threonine biosynthesis, aspartate => homoserine => threonine (M00018)
  Coenzyme A biosynthesis, pantothenate => CoA (M00120)
  Biotin biosynthesis, pimeloyl-ACP/CoA => biotin (M00123)
  C5 isoprenoid biosynthesis, non-mevalonate pathway (M00096)
  Lycopene biosynthesis, geranylgeranyl-PP => lycopene (M00097)
  Assimilatory sulfate reduction, sulfate => H2S (M00176)
  Purine degradation, xanthine => urea (M00546)
  Cytochrome bc1 complex respiratory unit (M00151)
  Cytochrome c oxidase, prokaryotes (M00155)
  UDP-Glc biosynthesis, Glc => UDP-Glc (M00549)
  Glycine cleavage system (M00621)
  Galactose degradation, Leloir pathway, galactose => alpha-D-glucose-1P (M00632)
  UDP-Gal biosynthesis, Gal => UDP-Gal (M00554)
  Dissimilatory nitrate reduction, nitrate => ammonia (M00530)
  Isoleucine biosynthesis, threonine => 2-oxobutanoate => isoleucine (M00570)
  F-type ATPase, prokaryotes and chloroplasts (M00157)
  Phosphate acetyltransferase-acetate kinase pathway, acetyl-CoA => acetate (M00579)
  Leucine biosynthesis, 2-oxoisovalerate => 2-oxoisocaproate (M00432)
  CAM (Crassulacean acid metabolism), dark (M00168)
  Pyruvate oxidation, pyruvate => acetyl-CoA (M00307)
  beta-Oxidation (M00087)
  Phosphatidylethanolamine (PE) biosynthesis, PA => PS => PE (M00093)
  Arginine biosynthesis, ornithine => arginine (M00844)
  Siroheme biosynthesis, glutamyl-tRNA => siroheme (M00846)
  Undecylprodigiosin biosynthesis, L-proline => undecylprodigiosin (M00838)
  Lipoic acid biosynthesis, plants and bacteria, octanoyl-ACP => dihydrolipoyl-E2/H (M00881)
  Pyrimidine deoxyribonucleotide biosynthesis, UDP => dTTP (M00938)
  Proline degradation, proline => glutamate (M00970)
  Proline metabolism (M00972)
  Guanine ribonucleotide degradation, GMP => Urate (M00959)
  Heme biosynthesis, bacteria, glutamyl-tRNA => coproporphyrin III => heme (M00926)
  UDP-GlcNAc biosynthesis, prokaryotes, Fru-6P => UDP-GlcNAc (M00909)
  Adenine ribonucleotide degradation, AMP => Urate (M00958)
  Pyridoxal phosphate biosynthesis, R5P + glyceraldehyde-3P + glutamine => pyridoxal-P (M00916)
  Menaquinone biosynthesis, futalosine pathway (M00930)
  UDP-MurNAc biosynthesis, Fru-6P => UDP-MurNAc (M00995)
  Ornithine-ammonia cycle (M00978)
  GDP-Man biosynthesis, Fru-6P => GDP-Man (M01000)
